KBase model GCF_000022085.1: D-Alanine metabolism
Organism: Methylobacterium nodulans ORS 2060
3 reactions and 2 genes.
The model file names no subsystems; reactions are grouped by the subsystem or pathway that their identifiers have in BiGG, VMH, KEGG or MetaCyc, so a group may be only a fragment of its pathway.

reaction | equation | compartment | EC | gene rule | PMID
alanine racemase | L-Alanine <=> D-Alanine | cytosol | 5.1.1.1 | MNOD_RS21825 | -
D-Alanine:2-oxoglutarate aminotransferase | 2-Oxoglutarate + D-Alanine <=> Pyruvate + D-Glutamate | cytosol | 2.6.1.21 | MNOD_RS35865 | -
D-AlanineD-Alanine ligase (ADP-forming) | ATP + 2 D-Alanine => ADP + Phosphate + H+ + Ala-Ala | cytosol | 6.3.2.4 | - | -

Genes: MNOD_RS35865, MNOD_RS21825